One subsystem of iSF1195 (SBRG/bigg_models), a genome-scale metabolic model of an organism or community that the file does not name: 52 reactions and 14 genes.

- FAD + Butanoyl-CoA <-> Crotonoyl-CoA + FADH2 in the cytosol. Acyl-CoA dehydrogenase (butanoyl-CoA) (EC 1.3.3.6, 1.3.8.1, 1.3.8.7), encoded by SF0271.
- (S)-3-Hydroxybutanoyl-CoA <-> H2O + Crotonoyl-CoA in the cytosol. 3-hydroxyacyl-CoA dehydratase (3-hydroxybutanoyl-CoA) (EC 4.2.1.150, 4.2.1.17, 4.2.1.55), encoded by SF3922 or SF2419.
- Hexanoyl-CoA (n-C6:0CoA) + FAD <-> trans-Hex-2-enoyl-CoA + FADH2 in the cytosol. Acyl-CoA dehydrogenase (hexanoyl-CoA) (EC 1.3.99.3), encoded by SF0271.
- (S)-3-Hydroxyhexanoyl-CoA <-> trans-Hex-2-enoyl-CoA + H2O in the cytosol. 3-hydroxyacyl-CoA dehydratase (3-hydroxyhexanoyl-CoA) (EC 4.2.1.17, 4.2.1.74), encoded by SF3922 or SF2419.
- FAD + Octanoyl-CoA (n-C8:0CoA) <-> FADH2 + trans-Oct-2-enoyl-CoA in the cytosol. Acyl-CoA dehydrogenase (octanoyl-CoA) (EC 1.3.3.6, 1.3.8.7, 1.3.8.8), encoded by SF0271.
- (S)-3-Hydroxyoctanoyl-CoA <-> H2O + trans-Oct-2-enoyl-CoA in the cytosol. 3-hydroxyacyl-CoA dehydratase (3-hydroxyoctanoyl-CoA) (EC 4.2.1.17, 4.2.1.74), encoded by SF3922 or SF2419.
- Decanoyl-CoA (n-C10:0CoA) + FAD <-> trans-Dec-2-enoyl-CoA + FADH2 in the cytosol. Acyl-CoA dehydrogenase (decanoyl-CoA) (EC 1.3.99.3), encoded by SF0271.
- (S)-3-Hydroxydecanoyl-CoA <-> trans-Dec-2-enoyl-CoA + H2O in the cytosol. 3-hydroxyacyl-CoA dehydratase (3-hydroxydecanoyl-CoA) (EC 4.2.1.17, 4.2.1.74), encoded by SF3922 or SF2419.
- Dodecanoyl-CoA (n-C12:0CoA) + FAD <-> trans-Dodec-2-enoyl-CoA + FADH2 in the cytosol. Acyl-CoA dehydrogenase (dodecanoyl-CoA) (EC 1.3.3.6, 1.3.8.7, 1.3.8.8), encoded by SF0271.
- (S)-3-Hydroxydodecanoyl-CoA <-> trans-Dodec-2-enoyl-CoA + H2O in the cytosol. 3-hydroxyacyl-CoA dehydratase (3-hydroxydodecanoyl-CoA) (EC 4.2.1.17, 4.2.1.74), encoded by SF3922 or SF2419.
- Tetradecanoyl-CoA (n-C14:0CoA) + FAD <-> trans-Tetradec-2-enoyl-CoA + FADH2 in the cytosol. Acyl-CoA dehydrogenase (tetradecanoyl-CoA) (EC 1.3.3.6, 1.3.8.7, 1.3.8.8), encoded by SF0271.
- Tetradecenoyl-CoA (n-C14:1CoA) <-> trans-Tetradec-2-enoyl-CoA in the cytosol. 3-cis-2-trans-enoyl-CoA isomerase (EC 5.3.3.8), encoded by SF3922.
- (S)-3-Hydroxytetradecanoyl-CoA <-> trans-Tetradec-2-enoyl-CoA + H2O in the cytosol. 3-hydroxyacyl-CoA dehydratase (3-hydroxytetradecanoyl-CoA) (EC 4.2.1.17, 4.2.1.74), encoded by SF3922 or SF2419.
- FAD + Stearoyl-CoA (n-C18:0CoA) <-> trans-Octadec-2-enoyl-CoA + FADH2 in the cytosol. Acyl-CoA dehydrogenase (octadecanoyl-CoA), encoded by SF0271.
- Octadecenoyl-CoA (n-C18:1CoA) <-> trans-Octadec-2-enoyl-CoA in the cytosol. 3-cis-2-trans-enoyl-CoA isomerase (EC 5.3.3.8), encoded by SF3922.
- (S)-3-Hydroxyoctadecanoyl-CoA <-> trans-Octadec-2-enoyl-CoA + H2O in the cytosol. 3-hydroxyacyl-CoA dehydratase (3-hydroxyoctadecanoyl-CoA) (EC 4.2.1.134, 4.2.1.17), encoded by SF3922 or SF2419.
- Hexadecenoyl-CoA (n-C16:1CoA) <-> trans-Hexadec-2-enoyl-CoA in the cytosol. 3-cis-2-trans-enoyl-CoA isomerase (EC 5.3.3.8), encoded by SF3922.
- FAD + Palmitoyl-CoA (n-C16:0CoA) <-> trans-Hexadec-2-enoyl-CoA + FADH2 in the cytosol. Acyl-CoA dehydrogenase (hexadecanoyl-CoA) (EC 1.3.3.6, 1.3.8.7, 1.3.8.8), encoded by SF0271.
- (S)-3-Hydroxyhexadecanoyl-CoA <-> trans-Hexadec-2-enoyl-CoA + H2O in the cytosol. 3-hydroxyacyl-CoA dehydratase (3-hydroxyhexadecanoyl-CoA) (EC 4.2.1.17, 4.2.1.74), encoded by SF3922 or SF2419.
- Hexadecenoyl-CoA (n-C16:1CoA) -> trans-Hexadec-2-enoyl-CoA in the cytosol. HDCOAI, encoded by SF3922.
- Octadecenoyl-CoA (n-C18:1CoA) -> trans-Octadec-2-enoyl-CoA in the cytosol. ODECOAI, encoded by SF3922.
- Tetradecenoyl-CoA (n-C14:1CoA) -> trans-Tetradec-2-enoyl-CoA in the cytosol. TDECOAI, encoded by SF3922.
- 2 Acetyl-CoA <-> CoA + Acetoacetyl-CoA in the cytosol. Acetyl-CoA C-acetyltransferase (EC 2.3.1.9), encoded by SF2420 or SF3921.
- Acetoacetyl-CoA + NADH + H+ <-> (S)-3-Hydroxybutanoyl-CoA + NAD+ in the cytosol. 3-hydroxyacyl-CoA dehydrogenase (acetoacetyl-CoA) (EC 1.1.1.35), encoded by SF3922 or SF2419.
- (S)-3-Hydroxybutanoyl-CoA + NAD+ -> Acetoacetyl-CoA + NADH + H+ in the cytosol. 3-hydroxyacyl-CoA dehydrogenase (acetoacetyl-CoA) (EC 1.1.1.35), encoded by SF3922 or SF2419.
- Acetyl-CoA + Butanoyl-CoA <-> CoA + 3-Oxohexanoyl-CoA in the cytosol. Acetyl-CoA C-acyltransferase (butanoyl-CoA) (r) (EC 2.3.1.16, 2.3.1.9), encoded by SF2420 or SF3921.
- NADH + H+ + 3-Oxohexanoyl-CoA <-> (S)-3-Hydroxyhexanoyl-CoA + NAD+ in the cytosol. 3-hydroxyacyl-CoA dehydrogenase (3-oxohexanoyl-CoA) (EC 1.1.1.211, 1.1.1.35), encoded by SF3922 or SF2419.
- (S)-3-Hydroxyhexanoyl-CoA + NAD+ -> NADH + H+ + 3-Oxohexanoyl-CoA in the cytosol. 3-hydroxyacyl-CoA dehydrogenase (3-oxohexanoyl-CoA) (EC 1.1.1.211, 1.1.1.35), encoded by SF3922 or SF2419.
- Acetyl-CoA + Hexanoyl-CoA (n-C6:0CoA) <-> 3-Oxooctanoyl-CoA + CoA in the cytosol. Acetyl-CoA C-acyltransferase (hexanoyl-CoA) (r) (EC 2.3.1.9), encoded by SF2420 or SF3921.
- 3-Oxooctanoyl-CoA + NADH + H+ <-> (S)-3-Hydroxyoctanoyl-CoA + NAD+ in the cytosol. 3-hydroxyacyl-CoA dehydrogenase (3-oxooctanoyl-CoA) (EC 1.1.1.211, 1.1.1.35), encoded by SF3922 or SF2419.
- NAD+ + (S)-3-Hydroxyoctanoyl-CoA -> 3-Oxooctanoyl-CoA + NADH + H+ in the cytosol. 3-hydroxyacyl-CoA dehydrogenase (3-oxooctanoyl-CoA) (EC 1.1.1.211, 1.1.1.35), encoded by SF2419 or SF3922.
- Acetyl-CoA + Octanoyl-CoA (n-C8:0CoA) <-> CoA + 3-Oxodecanoyl-CoA in the cytosol. Acetyl-CoA C-acyltransferase (octanoyl-CoA) (r) (EC 2.3.1.16, 2.3.1.9), encoded by SF2420 or SF3921.
- NADH + 3-Oxodecanoyl-CoA + H+ <-> (S)-3-Hydroxydecanoyl-CoA + NAD+ in the cytosol. 3-hydroxyacyl-CoA dehydrogenase (3-oxodecanoyl-CoA) (EC 1.1.1.211, 1.1.1.35), encoded by SF3922 or SF2419.
- (S)-3-Hydroxydecanoyl-CoA + NAD+ -> NADH + 3-Oxodecanoyl-CoA + H+ in the cytosol. 3-hydroxyacyl-CoA dehydrogenase (3-oxodecanoyl-CoA) (EC 1.1.1.211, 1.1.1.35), encoded by SF3922 or SF2419.
- Decanoyl-CoA (n-C10:0CoA) + Acetyl-CoA <-> CoA + 3-Oxododecanoyl-CoA in the cytosol. Acetyl-CoA C-acyltransferase (decanoyl-CoA) (r) (EC 2.3.1.9), encoded by SF2420 or SF3921.
- NADH + 3-Oxododecanoyl-CoA + H+ <-> (S)-3-Hydroxydodecanoyl-CoA + NAD+ in the cytosol. 3-hydroxyacyl-CoA dehydrogenase (3-oxododecanoyl-CoA) (EC 1.1.1.211, 1.1.1.35), encoded by SF3922 or SF2419.
- (S)-3-Hydroxydodecanoyl-CoA + NAD+ -> NADH + 3-Oxododecanoyl-CoA + H+ in the cytosol. 3-hydroxyacyl-CoA dehydrogenase (3-oxododecanoyl-CoA) (EC 1.1.1.211, 1.1.1.35), encoded by SF3922 or SF2419.
- Acetyl-CoA + Dodecanoyl-CoA (n-C12:0CoA) <-> 3-Oxotetradecanoyl-CoA + CoA in the cytosol. Acetyl-CoA C-acyltransferase (dodecanoyl-CoA) (r) (EC 2.3.1.16, 2.3.1.9), encoded by SF2420 or SF3921.
- NADH + 3-Oxotetradecanoyl-CoA + H+ <-> NAD+ + (S)-3-Hydroxytetradecanoyl-CoA in the cytosol. 3-hydroxyacyl-CoA dehydrogenase (3-oxotetradecanoyl-CoA) (EC 1.1.1.211, 1.1.1.35), encoded by SF3922 or SF2419.
- (S)-3-Hydroxytetradecanoyl-CoA + NAD+ -> NADH + 3-Oxotetradecanoyl-CoA + H+ in the cytosol. 3-hydroxyacyl-CoA dehydrogenase (3-oxotetradecanoyl-CoA) (EC 1.1.1.211, 1.1.1.35), encoded by SF3922 or SF2419.
- Acetyl-CoA + Tetradecanoyl-CoA (n-C14:0CoA) <-> CoA + 3-Oxohexadecanoyl-CoA in the cytosol. Acetyl-CoA C-acyltransferase (tetradecanoyl-CoA) (r) (EC 2.3.1.155, 2.3.1.16, 2.3.1.9), encoded by SF2420 or SF3921.
- NADH + 3-Oxohexadecanoyl-CoA + H+ <-> (S)-3-Hydroxyhexadecanoyl-CoA + NAD+ in the cytosol. 3-hydroxyacyl-CoA dehydrogenase (3-oxohexadecanoyl-CoA) (EC 1.1.1.211, 1.1.1.35), encoded by SF3922 or SF2419.
- (S)-3-Hydroxyhexadecanoyl-CoA + NAD+ -> NADH + 3-Oxohexadecanoyl-CoA + H+ in the cytosol. 3-hydroxyacyl-CoA dehydrogenase (3-oxohexadecanoyl-CoA) (EC 1.1.1.211, 1.1.1.35), encoded by SF3922 or SF2419.
- CoA + 3-Oxooctadecanoyl-CoA <-> Acetyl-CoA + Palmitoyl-CoA (n-C16:0CoA) in the cytosol. Acetyl-CoA acyltransferase (hexadecanoyl-CoA), (r), encoded by SF2420 or SF3921.
- Acetyl-CoA + Bicarbonate + ATP -> H+ + Malonyl-CoA + Phosphate + ADP in the cytosol. Acetyl-CoA carboxylase (EC 6.4.1.2), encoded by SF0175 and SF2392 and SF3293 and SF3294.
- Malonyl-CoA + acyl carrier protein <-> Malonyl-[acyl-carrier protein] + CoA in the cytosol. Malonyl-CoA-ACP transacylase (EC 2.3.1.-, 2.3.1.0, 2.3.1.39), encoded by SF1098 and SF1096.
- Acetyl-ACP + H+ + Malonyl-[acyl-carrier protein] -> Acetoacetyl-ACP + acyl carrier protein + CO2 in the cytosol. Beta-ketoacyl-ACP synthase (EC 2.3.1.-, 2.3.1.179, 2.3.1.180), encoded by SF2399 or SF1099.
- Acetyl-CoA + acyl carrier protein <-> CoA + Acetyl-ACP in the cytosol. Acetyl-CoA ACP transacylase (EC 2.3.1.-, 2.3.1.179, 2.3.1.180), encoded by SF1098 and SF1095.
- Acetyl-CoA + H+ + Malonyl-[acyl-carrier protein] -> CoA + CO2 + Acetoacetyl-ACP in the cytosol. Beta-ketoacyl-ACP synthase (2) (EC 2.3.1.180), encoded by SF1095.
- Malonyl-[acyl-carrier protein] + H+ -> CO2 + Acetyl-ACP in the cytosol. Malonyl-ACP decarboxylase (EC 2.3.1, 4.1.1.87), encoded by SF2399.
- NADH + 3-Oxooctadecanoyl-CoA + H+ <-> (S)-3-Hydroxyoctadecanoyl-CoA + NAD+ in the cytosol. 3-hydroxyacyl-CoA dehydrogenase (3-oxooctadecanoyl-CoA), peroxisomal (EC 1.1.1.35), encoded by SF3922 or SF2419.
- (S)-3-Hydroxyoctadecanoyl-CoA + NAD+ -> NADH + 3-Oxooctadecanoyl-CoA + H+ in the cytosol. 3-hydroxyacyl-CoA dehydrogenase (3-oxooctadecanoyl-CoA) (EC 1.1.1.35), encoded by SF3922 or SF2419.

Genes: SF2420, SF3921, SF0175, SF2392, SF3293, SF3294, SF0271, SF1098, SF1095, SF3922, SF2419, SF2399, SF1099, SF1096

Subsystem: Membrane Lipid Metabolism